One subsystem of 699036.5 (emmamglass/PATHGENN), a genome-scale metabolic model of Clostridioides difficile CF5: 7 reactions and 14 genes.
The model file names no subsystems; reactions are grouped by the subsystem or pathway that their identifiers have in BiGG, VMH, KEGG or MetaCyc, so a group may be only a fragment of its pathway.
The model names genes by KEGG entries, such as sxy:BE24_01785. These are probably homologs, not this organism's own genes.

1. Monoacylglycerol Acylhydrolase, EC 3.1.1.23, 3.1.1.79
   Glyceride + H2O <=> Carboxylic acid + H+ + Glycerol  (cytosol)
   Genes: sxy:BE24_01785 or pob:LPB03_09055

2. ATP:glycerol 3-phosphotransferase, EC 2.7.1.30
   ATP + Glycerol <=> ADP + H+ + Glycerol-3-phosphate  (cytosol)
   Genes: cdc:CD196_1250 or cdf:CD630_07410

3. Acyl-Coa:1,2-Diacyl-Sn-Glycerol O-Acyltransferase, EC 2.3.1.20
   Triglyceride + CoA <=> Acyl-CoA + 1,2-Diacyl-sn-glycerol  (cytosol)
   Genes: sals:SLNWT_5536

4. ATP:1,2-diacylglycerol 3-phosphotransferase, EC 2.7.1.107
   1,2-Diacyl-sn-glycerol + ATP <=> 1,2-diacyl-sn-glycerol 3-phosphate + ADP + H+  (cytosol)
   Genes: pdc:CDIF630_02283 or cdf:CD630_24390 or apr:Apre_0330

5. UDPglucose:1,2-diacylglycerol 3-D-glucosyltransferase, EC 2.4.1.157, 2.4.1.336
   UDP-glucose + 1,2-Diacyl-sn-glycerol <=> Glcbeta1->3acyl2Gro + UDP  (cytosol)
   Genes: tur:AT726_09390 or cdf:CD630_00190 or tnr:Thena_0183 or mpz:Marpi_0366 or cdc:CD196_1208

6. Diglucosyl diacylglycerol synthase, EC 2.4.1.-, 2.4.1.315
   Glcbeta1->3acyl2Gro + UDP-glucose <=> Diglucosyl-diacylglycerol + UDP  (cytosol)
   Genes: tur:AT726_09390 or cdf:CD630_00190 or cdc:CD196_1208

7. D-Glyceraldehyde:Nad+ Oxidoreductase, EC 1.2.1.3
   H2O + NAD + D-Glyceraldehyde => NADH + 2 H+ + Glycerate  (cytosol)
   Genes: cdc:CD196_2070

Genes: pdc:CDIF630_02283, cdf:CD630_24390, apr:Apre_0330, tur:AT726_09390, cdf:CD630_00190, cdc:CD196_1208, tnr:Thena_0183, mpz:Marpi_0366, sxy:BE24_01785, pob:LPB03_09055, cdc:CD196_1250, cdf:CD630_07410, sals:SLNWT_5536, cdc:CD196_2070

Subsystem: Glycerolipid metabolism